PSTv1 (gregmedlock/psy_recon): Fructose and mannose metabolism
Organism: an organism or community that the file does not name
4 reactions and 4 genes.
The model file names no subsystems; reactions are grouped by the subsystem or pathway that their identifiers have in BiGG, VMH, KEGG or MetaCyc, so a group may be only a fragment of its pathway.

1. D-Mannitol:NAD+ 2-oxidoreductase (rxn00629_c), EC 1.1.1.11, 1.1.1.124, 1.1.1.138
   D-Mannitol + NAD ⇌ D-Fructose + NADH + H+  (cytosol)
   Genes: PSPTO_2703

2. ATP:D-fructose-1-phosphate 6-phosphotransferase (rxn01492_c), EC 2.7.1.56
   D-fructose-1-phosphate + ATP ⇌ D-fructose-1,6-bisphosphate + ADP + H+  (cytosol)
   Genes: PSPTO_0955

3. GDP-D-mannose:NAD+ 6-oxidoreductase (rxn00638_c), EC 1.1.1.132
   GDP-mannose + H2O + 2 NAD ⇌ GDP-D-mannuronate + 2 NADH + 3 H+  (cytosol)
   Genes: PSPTO_1243

4. D-Mannose 6-phosphate 1,6-phosphomutase (rxn01329_c), EC 5.4.2.8
   D-mannose-6-phosphate ⇌ D-Mannose1-phosphate  (cytosol)
   Genes: PSPTO_0083

Genes: PSPTO_2703, PSPTO_0955, PSPTO_1243, PSPTO_0083